De Novo Triacylglycerol Biosynthesis TG(21:0/14:0/13:0) (SMP0101041, PW102081)

Organism: Mus musculus
Category: Metabolic

Description
A triglyceride (TG, triacylglycerol, TAG, or triacylglyceride) is an ester derived from glycerol and three fatty acids. Triglycerides are the main constituents of body fat in humans and other animals, as well as vegetable fat. They are also present in the blood to enable the bidirectional transference of adipose fat and blood glucose from the liver, and are a major component of human skin oils (Wikipedia). De novo biosynthesis of triglycerides is also known as the phosphatidic acid pathway, and it is mainly associated with the liver and adipose tissue. All membrane-localized enzymes are coloured dark green in the image. First, dihydroxyacetone phosphate (or glycerone phosphate) from glycolysis is used by the cytosolic enzyme glycerol-3-phosphate dehydrogenase [NAD(+)] to synthesize sn-glycerol 3-phosphate. Second, the mitochondrial outer membrane enzyme glycerol-3-phosphate acyltransferase esterifies an acyl-group to the sn-1 position of sn-glycerol 3-phosphate to form 1-acyl-sn-glycerol 3-phosphate (lysophosphatidic acid or LPA). The next three steps are localized to the endoplasmic reticulum membrane. The enzyme 1-acyl-sn-glycerol-3-phosphate acyltransferase converts LPA into phosphatidic acid (1,2-diacyl-sn-glycerol 3-phosphate) by esterifying an acyl-group to the sn-2 position of the glycerol backbone. Next, magnesium-dependent phosphatidate phosphatase catalyzes the conversion of phosphatidic acid into diacylglycerol. Last, the enzyme diacylglycerol O-acyltransferase synthesizes triacylglycerol from diacylglycerol and a fatty acyl-CoA.

Reactions and transport
1. NADH + Dihydroxyacetone phosphate + Hydrogen Ion => NAD + Glycerol 3-phosphate; enzyme: Glycerol-3-phosphate dehydrogenase [NAD(+)], cytoplasmic (Gpd1)
2. Heneicosanoyl-CoA + Glycerol 3-phosphate => Coenzyme A + LPA(21:0/0:0); enzyme: Glycerol-3-phosphate acyltransferase 1, mitochondrial (Gpam)
3. Transport: LPA(21:0/0:0) [Mitochondrial Outer Membrane] => LPA(21:0/0:0) [Endoplasmic Reticulum Membrane]
4. LPA(21:0/0:0) + Tetradecanoyl-CoA => Coenzyme A + PA(21:0/14:0); enzyme: 1-acyl-sn-glycerol-3-phosphate acyltransferase beta (Agpat2)
5. Water + PA(21:0/14:0) => DG(21:0/14:0/0:0) + Phosphate; enzyme: Phosphatidate phosphatase LPIN1 (Lpin1)
6. DG(21:0/14:0/0:0) + Tridecanoyl-CoA => Coenzyme A + TG(21:0/14:0/13:0); enzyme: Diacylglycerol O-acyltransferase 1 (Dgat1)

Linked pathways
Glycolysis via Dihydroxyacetone phosphate

Proteins
Diacylglycerol O-acyltransferase 1 (Dgat1, Q9Z2A7); Glycerol-3-phosphate acyltransferase 1, mitochondrial (Gpam, Q61586); Phosphatidate phosphatase LPIN1 (Lpin1, Q91ZP3); 1-acyl-sn-glycerol-3-phosphate acyltransferase beta (Agpat2, Q8K3K7); Glycerol-3-phosphate dehydrogenase [NAD(+)], cytoplasmic (Gpd1, P13707)

Metabolites
Coenzyme A; DG(21:0/14:0/0:0); Dihydroxyacetone phosphate; Glycerol 3-phosphate; Heneicosanoyl-CoA; Hydrogen Ion; LPA(21:0/0:0); NAD; NADH; PA(21:0/14:0); Phosphate; TG(21:0/14:0/13:0); Tetradecanoyl-CoA; Tridecanoyl-CoA; Water